# Cardiolipin Biosynthesis CL(i-12:0/13:0/i-24:0/25:0) (SMP0670301)

Organism: Rattus norvegicus
Category: Metabolite Pathway / Metabolic
Propagated by homology from SMP0228305

## Description
Cardiolipin (CL) is an important component of the inner mitochondrial membrane where it constitutes about 20% of the total lipid composition. It is essential for the optimal function of numerous enzymes that are involved in mitochondrial energy metabolism (Wikipedia). Cardiolipin biosynthesis occurs mainly in the mitochondria, but there also exists an alternative synthesis route for CDP-diacylglycerol that takes place in the endoplasmic reticulum. This second route may supplement this pathway. All membrane-localized enzymes are coloured dark green in the image. First, dihydroxyacetone phosphate (or glycerone phosphate) from glycolysis is used by the cytosolic enzyme glycerol-3-phosphate dehydrogenase [NAD(+)] to synthesize sn-glycerol 3-phosphate. Second, the mitochondrial outer membrane enzyme glycerol-3-phosphate acyltransferase esterifies an acyl-group to the sn-1 position of sn-glycerol 3-phosphate to form 1-acyl-sn-glycerol 3-phosphate (lysophosphatidic acid or LPA). Third, the enzyme 1-acyl-sn-glycerol-3-phosphate acyltransferase converts LPA into phosphatidic acid (PA or 1,2-diacyl-sn-glycerol 3-phosphate) by esterifying an acyl-group to the sn-2 position of the glycerol backbone. PA is then transferred to the inner mitochondrial membrane to continue cardiolipin synthesis. Fourth, magnesium-dependent phosphatidate cytidylyltransferase catalyzes the conversion of PA into CDP-diacylglycerol. Fifth, CDP-diacylglycerol--glycerol-3-phosphate 3-phosphatidyltransferase synthesizes phosphatidylglycerophosphate (PGP). Sixth, phosphatidylglycerophosphatase and protein-tyrosine phosphatase dephosphorylates PGP to form phosphatidylglycerol (PG). Last, cardiolipin synthase catalyzes the synthesis of cardiolipin by transferring a phosphatidyl group from a second CDP-diacylglycerol to PG. It requires a divalent metal cation cofactor.

## References
PMID 15057822, PMID 22673903, PMID 15489334, PMID 15632090